A KEGG organism pathway
Organism: Xanthomonas oryzae pv. oryzicola CFBP7342 (Prokaryotes > Bacteria > other Gammaproteobacteria > Xanthomonas)
Projected from a reference pathway through KEGG orthologs, so not all of it need apply to this organism.
Only part of this genome's gene assignments is listed here.

[Reactions]
- 3-Hydroxy-3-(4-methylpent-3-en-1-yl)glutaryl-CoA => 7-Methyl-3-oxo-6-octenoyl-CoA. 3-Hydroxy-3-(4-methylpent-3-en-1-yl)glutaryl-CoA <=> 7-Methyl-3-oxo-6-octenoyl-CoA + Acetate (R08090, EC 4.1.3.4). Catalysed by hydroxymethylglutaryl-CoA lyase: BE73_10665.
- 7-Methyl-3-oxo-6-octenoyl-CoA => 5-Methylhex-4-enoyl-CoA. 7-Methyl-3-oxo-6-octenoyl-CoA + CoA <=> 5-Methylhex-4-enoyl-CoA + Acetyl-CoA (R08091, EC 2.3.1.16). Catalysed by acetyl-CoA acyltransferase: BE73_11615.
- (2E)-5-Methylhexa-2,4-dienoyl-CoA => 3-Hydroxy-5-methylhex-4-enoyl-CoA. (2E)-5-Methylhexa-2,4-dienoyl-CoA + H2O <=> 3-Hydroxy-5-methylhex-4-enoyl-CoA (R08093, EC 4.2.1.17). Catalysed by 3-hydroxyacyl-CoA dehydrogenase / enoyl-CoA hydratase / 3-hydroxybutyryl-CoA epimerase: BE73_06850.
- 3-Hydroxy-5-methylhex-4-enoyl-CoA => 5-Methyl-3-oxo-4-hexenoyl-CoA. 3-Hydroxy-5-methylhex-4-enoyl-CoA + NAD+ <=> 5-Methyl-3-oxo-4-hexenoyl-CoA + NADH + H+ (R08094, EC 1.1.1.35). Catalysed by 3-hydroxyacyl-CoA dehydrogenase / enoyl-CoA hydratase / 3-hydroxybutyryl-CoA epimerase: BE73_06850.
- 5-Methyl-3-oxo-4-hexenoyl-CoA => 3-Methylcrotonyl-CoA. 5-Methyl-3-oxo-4-hexenoyl-CoA + CoA <=> 3-Methylcrotonyl-CoA + Acetyl-CoA (R08095, EC 2.3.1.16). Catalysed by acetyl-CoA acyltransferase: BE73_11615.
- cis-2-Methyl-5-isopropylhexa-2,5-dienoyl-CoA => 3-Hydroxy-2,6-dimethyl-5-methylene-heptanoyl-CoA. cis-2-Methyl-5-isopropylhexa-2,5-dienoyl-CoA + H2O <=> 3-Hydroxy-2,6-dimethyl-5-methylene-heptanoyl-CoA (R06411, EC 4.2.1.17). Catalysed by 3-hydroxyacyl-CoA dehydrogenase / enoyl-CoA hydratase / 3-hydroxybutyryl-CoA epimerase: BE73_06850.
- trans-2-Methyl-5-isopropylhexa-2,5-dienoyl-CoA => 3-Hydroxy-2,6-dimethyl-5-methylene-heptanoyl-CoA. trans-2-Methyl-5-isopropylhexa-2,5-dienoyl-CoA + H2O <=> 3-Hydroxy-2,6-dimethyl-5-methylene-heptanoyl-CoA (R06412, EC 4.2.1.17). Catalysed by 3-hydroxyacyl-CoA dehydrogenase / enoyl-CoA hydratase / 3-hydroxybutyryl-CoA epimerase: BE73_06850.

The pathway described above: Pinene, camphor and geraniol degradation - Xanthomonas oryzae pv. oryzicola CFBP7342
KEGG pathway xoz00907
Class: Metabolism > Metabolism of terpenoids and polyketides
